One subsystem of creinhardtii_no_underscores (svooss/iSO1949_N_oceanica-GEM), a genome-scale metabolic model of Chlamydomonas reinhardtii: 35 reactions and 60 genes.

1. alanine aminotransferase
   2-Oxoglutarate + L-Alanine <-> L-Glutamate + Pyruvate  (cytosol)
   Genes: Cre10.g451950.t1.2 or Cre06.g284700.t1.2

2. carbonic anhydrase, EC 4.2.1.1
   H+ + Bicarbonate <-> CO2 + H2O  (cytosol)
   Genes: Cre13.g607350.t1.2 or Cre04.g223050.t1.2 or Cre04.g223100.t1.2 or Cre09.g405750.t1.1

3. carbonate dehydratase (HCO3 equilibration reaction), irreversible, mitochondrial, EC 4.2.1.1
   H+ + Bicarbonate <-> CO2 + H2O  (mitochondria)
   Genes: Cre09.g415850.t1.2 or Cre12.g516450.t1.2 or Cre05.g248400.t1.2 or Cre05.g248450.t1.2

4. Sedoheptulose 1,7-bisphosphate D-glyceraldehyde-3-phosphate-lyase, EC 4.1.2, 4.1.2.13
   Dihydroxyacetone phosphate + D-Erythrose 4-phosphate -> Sedoheptulose 1,7-bisphosphate  (chloroplast)
   Genes: Cre01.g006950.t1.1 or Cre01.g006950.t2.1 or Cre02.g093450.t1.2

5. sedoheptulose-bisphosphatase, EC 3.1.3.11, 3.1.3.37
   H2O + Sedoheptulose 1,7-bisphosphate -> Phosphate + Sedoheptulose 7-phosphate  (chloroplast)
   Genes: Cre03.g185550.t1.2

6. transketolase 1, EC 2.2.1.1
   alpha-D-Ribose 5-phosphate + D-Xylulose 5-phosphate <-> D-glyceraldehyde 3-phosphate + Sedoheptulose 7-phosphate  (chloroplast)
   Genes: Cre02.g080200.t1.2

7. triosephosphate isomerase, EC 5.3.1.1
   Dihydroxyacetone phosphate <-> D-glyceraldehyde 3-phosphate  (chloroplast)
   Genes: Cre01.g029300.t1.2

8. transketolase 2, EC 2.2.1.1
   D-Erythrose 4-phosphate + D-Xylulose 5-phosphate <-> beta-D-Fructose 6-phosphate + D-glyceraldehyde 3-phosphate  (chloroplast)
   Genes: Cre02.g080200.t1.2

9. glyceraldehyde-3-phosphate dehydrogenase (NADP+) (phosphorylating)
   3-Phospho-D-glyceroyl phosphate + H+ + NADPH -> D-glyceraldehyde 3-phosphate + NADP+ + Phosphate  (chloroplast)
   Genes: Cre01.g010900.t1.2

10. carbonate dehydratase (HCO3 equilibration reaction), irreversible, chloroplast, EC 4.2.1.1
   H+ + Bicarbonate -> CO2 + H2O  (chloroplast)
   Genes: Cre09.g415700.t1.2 or Cre12.g485050.t1.2

11. malate dehydrogenase (NADP+)
   H+ + NADPH + Oxaloacetate -> L-Malate + NADP+  (chloroplast)
   Genes: Cre09.g410700.t1.2

12. malate dehydrogenase (oxaloacetate decarboxylating) (NADP+)
   L-Malate + NADP+ <-> CO2 + NADPH + Pyruvate  (chloroplast)
   Genes: Cre14.g629700.t1.1 or Cre14.g629750.t1.1 or Cre14.g629750.t2.1 or Cre06.g251400.t1.2 or Cre14.g628650.t1.2 or Cre01.g022500.t1.2

13. pyruvate phosphate dikinase, EC 2.7.9.1
   ATP + Phosphate + Pyruvate -> AMP + 2 H+ + Phosphoenolpyruvate + Diphosphate  (chloroplast)
   Genes: Cre10.g424750.t1.2 or Cre17.g734548.t1.1

14. malate dehydrogenase, chloroplast, EC 1.1.1.299, 1.1.1.37
   H+ + NADH + Oxaloacetate <-> L-Malate + NAD+  (chloroplast)
   Genes: Cre03.g194850.t1.2 or Cre09.g410700.t1.2

15. aspartate aminotransferase, mitochondrial
   2-Oxoglutarate + L-Aspartate <-> L-Glutamate + Oxaloacetate  (mitochondria)
   Genes: Cre02.g097900.t1.2 or Cre09.g387726.t1.1 or Cre06.g257950.t1.2 or Cre02.g147302.t1.1

16. malate dehydrogenase, mitochondrial, EC 1.1.1.299, 1.1.1.37
   H+ + NADH + Oxaloacetate <-> L-Malate + NAD+  (mitochondria)
   Genes: Cre02.g145800.t1.2

17. malate dehydrogenase (decarboxylating)
   L-Malate + NAD+ -> CO2 + NADH + Pyruvate  (mitochondria)
   Genes: Cre06.g268750.t1.2

18. phosphoenolpyruvate carboxykinase, mitochondria, EC 4.1.1.49
   ATP + Oxaloacetate -> ADP + CO2 + Phosphoenolpyruvate  (mitochondria)
   Genes: Cre02.g141400.t1.2

19. pyruvate kinase, mitochondrial, EC 2.7.1.40
   ADP + H+ + Phosphoenolpyruvate -> ATP + Pyruvate  (mitochondria)
   Genes: Cre12.g533550.t1.1 or Cre10.g426292.t1.1 or Cre05.g234700.t1.1 or Cre03.g144847.t1.1 or Cre02.g147900.t1.1 or Cre02.g147900.t2.1 or Cre02.g147900.t3.1 or Cre02.g147900.t4.1

20. phosphoglycerate kinase, flagellar, EC 2.7.2.3
   3-Phospho-D-glyceroyl phosphate + ADP <-> 3-Phospho-D-glycerate + ATP  (flagellum)

21. phosphoglycerate kinase, chloroplast, EC 2.7.2.3
   3-Phospho-D-glyceroyl phosphate + ADP <-> 3-Phospho-D-glycerate + ATP  (chloroplast)
   Genes: Cre11.g467770.t1.1

22. phosphoglycerate kinase, EC 2.7.2.3
   3-Phospho-D-glycerate + ATP <-> 3-Phospho-D-glyceroyl phosphate + ADP  (cytosol)
   Genes: Cre07.g354250.t1.2

23. glyceraldehyde-3-phosphate dehydrogenase (NADP+) (phosphorylating)
   3-Phospho-D-glyceroyl phosphate + H+ + NADPH -> D-glyceraldehyde 3-phosphate + NADP+ + Phosphate  (cytosol)
   Genes: Cre12.g556600.t1.2

24. phosphoglycerate kinase, mitochondrial, EC 2.7.2.3
   3-Phospho-D-glyceroyl phosphate + ADP <-> 3-Phospho-D-glycerate + ATP  (mitochondria)

25. pyruvate kinase, flagellar, EC 2.7.1.40
   ADP + H+ + Phosphoenolpyruvate -> ATP + Pyruvate  (flagellum)
   Genes: Cre12.g533550.t1.1 or Cre10.g426292.t1.1 or Cre05.g234700.t1.1 or Cre03.g144847.t1.1 or Cre02.g147900.t1.1 or Cre02.g147900.t2.1 or Cre02.g147900.t3.1 or Cre02.g147900.t4.1

26. ribose-5-phosphate isomerase, EC 5.3.1.6
   alpha-D-Ribose 5-phosphate <-> D-Ribulose 5-phosphate  (chloroplast)
   Genes: Cre03.g187450.t1.2

27. phosphoribulokinase, EC 2.7.1.19
   ATP + D-Ribulose 5-phosphate -> ADP + H+ + D-Ribulose 1,5-bisphosphate  (chloroplast)
   Genes: Cre12.g554800.t1.2

28. ribulose-bisphosphate carboxylase, EC 4.1.1.39
   CO2 + H2O + D-Ribulose 1,5-bisphosphate -> 2 3-Phospho-D-glycerate + 2 H+  (chloroplast)
   Genes: rbcL and (Cre02.g120100.t1.2 or Cre02.g120150.t1.2)

29. D-Ribulose-5-Phosphate 3-Epimerase, EC 5.1.3.1
   D-Ribulose 5-phosphate <-> D-Xylulose 5-phosphate  (chloroplast)
   Genes: Cre12.g511900.t1.2

30. D-Ribulose-5-Phosphate 3-Epimerase, EC 5.1.3.1
   D-Ribulose 5-phosphate <-> D-Xylulose 5-phosphate  (cytosol)
   Genes: Cre02.g116450.t1.2

31. malate dehydrogenase, flagellar, EC 1.1.1.299, 1.1.1.37
   H+ + NADH + Oxaloacetate <-> L-Malate + NAD+  (flagellum)
   Genes: Cre12.g483950.t1.2

32. malate dehydrogenase (NAD)
   H+ + NADH + Oxaloacetate <-> L-Malate + NAD+  (glyoxysome)
   Genes: Cre10.g423250.t1.2

33. phosphoenolpyruvate carboxylase, EC 4.1.1.31
   CO2 + H2O + Phosphoenolpyruvate -> H+ + Oxaloacetate + Phosphate  (cytosol)
   Genes: Cre11.g476325.t1.1 or Cre03.g171950.t1.1 or Cre16.g673852.t1.1

34. phosphoenolpyruvate carboxykinase, EC 4.1.1.49
   ATP + Oxaloacetate -> ADP + CO2 + Phosphoenolpyruvate  (cytosol)
   Genes: Cre02.g141400.t1.2

35. pyruvate kinase, EC 2.7.1.40
   ADP + H+ + Phosphoenolpyruvate -> ATP + Pyruvate  (cytosol)
   Genes: Cre12.g533550.t1.1 or Cre06.g280950.t1.2 or Cre10.g426292.t1.1 or Cre05.g234700.t1.1 or Cre03.g144847.t1.1 or Cre02.g147900.t1.1 or Cre02.g147900.t2.1 or Cre02.g147900.t3.1 or Cre02.g147900.t4.1

Subsystem: Carbon fixation